A KEGG organism pathway
Organism: Campylobacter jejuni subsp. jejuni S3 (Prokaryotes > Bacteria > Campylobacterota > Campylobacter)
Derived from the reference map by orthology, which does not show that the pathway is active here.

[Reaction sequence 1]
1) GTP => Formamidopyrimidine nucleoside triphosphate. GTP + H2O <=> Formamidopyrimidine nucleoside triphosphate (R00428, EC 3.5.4.16). Catalysed by GTP cyclohydrolase IA: folE (CJS3_0190); GTP cyclohydrolase I: CJS3_0756.
2) Formamidopyrimidine nucleoside triphosphate => 2,5-Diaminopyrimidine nucleoside triphosphate. Formamidopyrimidine nucleoside triphosphate + H2O <=> 2,5-Diaminopyrimidine nucleoside triphosphate + Formate (R05046, EC 3.5.4.16). Catalysed by GTP cyclohydrolase IA: folE; GTP cyclohydrolase I: CJS3_0756.
3) 2,5-Diaminopyrimidine nucleoside triphosphate <=> 2,5-Diamino-6-(5'-triphosphoryl-3',4'-trihydroxy-2'-oxopentyl)-amino-4-oxopyrimidine (R05048, EC 3.5.4.16). Catalysed by GTP cyclohydrolase IA: folE; GTP cyclohydrolase I: CJS3_0756.
4) 2,5-Diamino-6-(5'-triphosphoryl-3',4'-trihydroxy-2'-oxopentyl)-amino-4-oxopyrimidine => 7,8-Dihydroneopterin 3'-triphosphate. 7,8-Dihydroneopterin 3'-triphosphate + H2O <=> 2,5-Diamino-6-(5'-triphosphoryl-3',4'-trihydroxy-2'-oxopentyl)-amino-4-oxopyrimidine (R04639, EC 3.5.4.16). Catalysed by GTP cyclohydrolase IA: folE; GTP cyclohydrolase I: CJS3_0756.
5) 7,8-Dihydroneopterin 3'-triphosphate => 6-Carboxy-5,6,7,8-tetrahydropterin. 7,8-Dihydroneopterin 3'-triphosphate + H2O <=> 6-Carboxy-5,6,7,8-tetrahydropterin + Acetaldehyde + Triphosphate (R09959, EC 4.1.2.50). Catalysed by 6-pyruvoyltetrahydropterin/6-carboxytetrahydropterin synthase: CJS3_0158.
6) 6-Carboxy-5,6,7,8-tetrahydropterin => 7-Carboxy-7-carbaguanine. 6-Carboxy-5,6,7,8-tetrahydropterin <=> 7-Carboxy-7-carbaguanine + Ammonia (R10002, EC 4.3.99.3). Catalysed by 7-carboxy-7-deazaguanine synthase: CJS3_0159.
7) 7-Carboxy-7-carbaguanine => 7-Cyano-7-carbaguanine. 2 ATP + Ammonia + 7-Carboxy-7-carbaguanine <=> 2 AMP + 2 Diphosphate + 7-Cyano-7-carbaguanine (R09978, EC 6.3.4.20). Catalysed by 7-cyano-7-deazaguanine synthase: CJS3_0016.
8) 7-Cyano-7-carbaguanine => 7-Aminomethyl-7-carbaguanine. 7-Aminomethyl-7-carbaguanine + 2 NADP+ <=> 7-Cyano-7-carbaguanine + 2 NADPH + 2 H+ (R07605, EC 1.7.1.13). Catalysed by 7-cyano-7-deazaguanine reductase: CJS3_1801.

[Reaction sequence 2]
1) GTP => (8S)-3',8-Cyclo-7,8-dihydroguanosine 5'-triphosphate. GTP + S-Adenosyl-L-methionine + Reduced acceptor <=> (8S)-3',8-Cyclo-7,8-dihydroguanosine 5'-triphosphate + 5'-Deoxyadenosine + L-Methionine + Acceptor (R09394, EC 4.1.99.22). Catalysed by GTP 3',8-cyclase: CJS3_0160.
2) (8S)-3',8-Cyclo-7,8-dihydroguanosine 5'-triphosphate => Precursor Z. (8S)-3',8-Cyclo-7,8-dihydroguanosine 5'-triphosphate + H2O <=> Precursor Z + Diphosphate (R11372, EC 4.6.1.17). Catalysed by cyclic pyranopterin monophosphate synthase: moaC (CJS3_0242).
3) Precursor Z => Molybdopterin. Precursor Z + 2 Thiocarboxy-[sulfur-carrier protein] <=> Molybdopterin + 2 Sulfur-carrier protein (R09395, EC 2.8.1.12). Catalysed by molybdopterin synthase catalytic subunit: CJS3_1598.
4) Molybdopterin => Adenylated molybdopterin. ATP + Molybdopterin <=> Diphosphate + Adenylated molybdopterin (R09726, EC 2.7.7.75). Catalysed by molybdopterin adenylyltransferase: mog (CJS3_0776).
5) Adenylated molybdopterin => Molybdoenzyme molybdenum cofactor. Adenylated molybdopterin + Molybdate <=> Molybdoenzyme molybdenum cofactor + AMP + H2O (R09735, EC 2.10.1.1). Catalysed by molybdopterin molybdotransferase: CJS3_0901, CJS3_1600.

[Reaction sequence 3 (genes listed for only part of it)]
1) GTP => Formamidopyrimidine nucleoside triphosphate. Reaction R00428 (folE, CJS3_0756), as in step 1 of reaction sequence 1.
2) Formamidopyrimidine nucleoside triphosphate => 2,5-Diaminopyrimidine nucleoside triphosphate. Reaction R05046 (folE, CJS3_0756), as in step 2 of reaction sequence 1.
3) 2,5-Diaminopyrimidine nucleoside triphosphate => 2,5-Diamino-6-(5'-triphosphoryl-3',4'-trihydroxy-2'-oxopentyl)-amino-4-oxopyrimidine. Reaction R05048 (folE, CJS3_0756), as in step 3 of reaction sequence 1.
4) 2,5-Diamino-6-(5'-triphosphoryl-3',4'-trihydroxy-2'-oxopentyl)-amino-4-oxopyrimidine => 7,8-Dihydroneopterin 3'-triphosphate. Reaction R04639 (folE, CJS3_0756), as in step 4 of reaction sequence 1.
5) 7,8-Dihydroneopterin 3'-triphosphate => Dihydroneopterin phosphate. Reaction R04638. No gene is listed for this step.
6) Dihydroneopterin phosphate => 7,8-Dihydroneopterin. Reaction R04621. No gene is listed for this step.
7) 7,8-Dihydroneopterin => 6-(Hydroxymethyl)-7,8-dihydropterin. 7,8-Dihydroneopterin <=> Glycolaldehyde + 6-(Hydroxymethyl)-7,8-dihydropterin (R03504, EC 4.1.2.25). Catalysed by 7,8-dihydroneopterin aldolase/epimerase/oxygenase: CJS3_0347.
8) 6-(Hydroxymethyl)-7,8-dihydropterin => 6-Hydroxymethyl-7,8-dihydropterin diphosphate. ATP + 6-(Hydroxymethyl)-7,8-dihydropterin <=> AMP + 6-Hydroxymethyl-7,8-dihydropterin diphosphate (R03503, EC 2.7.6.3). Catalysed by 2-amino-4-hydroxy-6-hydroxymethyldihydropteridine diphosphokinase: folK (CJS3_0065).
9) From the product of step 7: 6-(Hydroxymethyl)-7,8-dihydropterin => Dihydropteroate. 6-(Hydroxymethyl)-7,8-dihydropterin + 4-Aminobenzoate <=> Dihydropteroate + H2O (R03066, EC 2.5.1.15). Catalysed by dihydropteroate synthase: CJS3_0575.
10) From the product of step 8: 6-Hydroxymethyl-7,8-dihydropterin diphosphate => Dihydropteroate. 6-Hydroxymethyl-7,8-dihydropterin diphosphate + 4-Aminobenzoate <=> Diphosphate + Dihydropteroate (R03067, EC 2.5.1.15). Catalysed by dihydropteroate synthase: CJS3_0575.
11) Dihydropteroate => Dihydrofolate. ATP + Dihydropteroate + L-Glutamate <=> ADP + Orthophosphate + Dihydrofolate (R02237, EC 6.3.2.12, 6.3.2.17). Catalysed by dihydrofolate synthase / folylpolyglutamate synthase: folC (CJS3_1135).
12) Dihydrofolate <=> Tetrahydrofolate. Reaction R00936 or R00939. No gene is listed for this step.

[Further reactions]
  GTP => 2,5-Diamino-6-(5-phospho-D-ribosylamino)pyrimidin-4(3H)-one. GTP + 4 H2O <=> Formate + 2,5-Diamino-6-(5-phospho-D-ribosylamino)pyrimidin-4(3H)-one + 2 Orthophosphate (R00425, EC 3.5.4.25). Catalysed by GTP cyclohydrolase II: ribA (CJS3_1045); 3,4-dihydroxy 2-butanone 4-phosphate synthase / GTP cyclohydrolase II: ribB (CJS3_0562).
  7,8-Dihydroneopterin 3'-triphosphate => 6-Pyruvoyltetrahydropterin. 7,8-Dihydroneopterin 3'-triphosphate <=> 6-Pyruvoyltetrahydropterin + Triphosphate (R04286, EC 4.2.3.12). Catalysed by 6-pyruvoyltetrahydropterin/6-carboxytetrahydropterin synthase: CJS3_0158.
  7,8-Dihydroneopterin => 7,8-Dihydroxanthopterin. 7,8-Dihydroneopterin + Oxygen <=> 7,8-Dihydroxanthopterin + Formate + Glycolaldehyde (R11037, EC 1.13.11.81). Catalysed by 7,8-dihydroneopterin aldolase/epimerase/oxygenase: CJS3_0347.
  7,8-Dihydroneopterin <=> 7,8-Dihydromonapterin (R11073, EC 5.1.99.8). Catalysed by 7,8-dihydroneopterin aldolase/epimerase/oxygenase: CJS3_0347.
  Tetrahydrofolate <=> THF-L-glutamate. ATP + Tetrahydrofolate + L-Glutamate <=> ADP + Orthophosphate + THF-L-glutamate (R00942, EC 6.3.2.17). Catalysed by dihydrofolate synthase / folylpolyglutamate synthase: folC.
  Molybdoenzyme molybdenum cofactor => Guanylyl molybdenum cofactor. Molybdoenzyme molybdenum cofactor + GTP <=> Guanylyl molybdenum cofactor + Diphosphate (R11581, EC 2.7.7.77). Catalysed by molybdenum cofactor guanylyltransferase: CJS3_1445.
  Chorismate => 4-Amino-4-deoxychorismate. Chorismate + L-Glutamine <=> 4-Amino-4-deoxychorismate + L-Glutamate (R01716, EC 2.6.1.85). Catalysed by para-aminobenzoate synthetase component II: pabA (CJS3_0905); para-aminobenzoate synthetase / 4-amino-4-deoxychorismate lyase: pabB (CJS3_0906).
  4-Amino-4-deoxychorismate => 4-Aminobenzoate. 4-Amino-4-deoxychorismate <=> 4-Aminobenzoate + Pyruvate (R05553, EC 4.1.3.38). Catalysed by para-aminobenzoate synthetase / 4-amino-4-deoxychorismate lyase: pabB.
  THF-polyglutamate <=> THF-polyglutamate. ATP + THF-polyglutamate(n) + L-Glutamate <=> ADP + Orthophosphate + THF-polyglutamate(n+1) (R04241, EC 6.3.2.17). Catalysed by dihydrofolate synthase / folylpolyglutamate synthase: folC.

The pathway described above: Folate biosynthesis - Campylobacter jejuni subsp. jejuni S3
KEGG pathway cjs00790
Class: Metabolism > Metabolism of cofactors and vitamins

[Modules complete in this genome]
  Molybdenum cofactor biosynthesis, GTP => molybdenum cofactor (M00880)
  PreQ1 biosynthesis, GTP => 7-Aminomethyl-7-deazaguanine (M00988)
